Generated by homology with MetaCyc database (JunGeng/Microbiota-D3): photosynthetic 3-hydroxybutanoate biosynthesis (engineered)
Organism: Streptococcus constellatus subsp. constellatus
3 reactions and 3 genes.

1. enolase;phosphoglycerate enolase;phosphopyruvate hydratase, EC 4.2.1.11
   2-phospho-D-glycerate <=> phosphoenolpyruvate + H2O  (system)
   Genes: eno

2. pyruvate kinase, EC 2.7.1.40
   ADP + phosphoenolpyruvate + H+ => ATP + pyruvate  (system)
   Genes: pyk

3. pyruvate dehydrogenase
   CoA + NAD+ + pyruvate => acetyl-CoA + CO2 + NADH  (system)
   Genes: I6J13_RS02025

Genes: eno, I6J13_RS02025, pyk